spermidine biosynthesis II in Mitsuokella multacida DSM 20544
Subsystem of Generated by homology with MetaCyc database (JunGeng/Microbiota-D3), a genome-scale metabolic model of Mitsuokella multacida DSM 20544. It holds 4 reactions and 4 genes.

1. aspartate kinase;aspartokinase, EC 2.7.2.4
   ATP + L-aspartate => ADP + L-aspartyl-4-phosphate  (system)
   Genes: MITSMUL_RS01610 [WP_040635291.1]
   Rhea 23779; KEGG R00480

2. aspartate semialdehyde dehydrogenase;aspartate-beta-semialdehyde dehydrogenase;aspartate-semialdehyde dehydrogenase, EC 1.2.1.11
   L-aspartate 4-semialdehyde + NADP+ + phosphate <=> L-aspartyl-4-phosphate + NADPH + H+  (system)
   Genes: MITSMUL_RS02395 [WP_040635772.1]
   Rhea 24287; KEGG R02291

3. carboxyspermidine dehydrogenase, EC 1.5.1.43
   L-aspartate 4-semialdehyde + NADPH + H+ + putrescine => carboxyspermidine + NADP+ + H2O  (system)
   Genes: MITSMUL_RS03595 [WP_005840054.1]
   Rhea 34114; KEGG R09079

4. carboxyspermidine decarboxylase
   carboxyspermidine + H+ => CO2 + spermidine  (system)
   Genes: nspC [WP_005840052.1]
   Evidence: PMID 20534592
   Rhea 34096; KEGG R09081